One subsystem of The Consensus Genome-Scale Metabolic Model of Yeast (hongzhonglu/digital_cell_course), a genome-scale metabolic model of Saccharomyces cerevisiae S288C: 8 reactions.

- 1-phosphatidyl-1D-myo-inositol 3,5-bisphosphate (1-16:0, 2-16:1) [vacuolar membrane] <-> 1-phosphatidyl-1D-myo-inositol 3,5-bisphosphate (1-16:0, 2-16:1) [cell envelope]. 1-phosphatidyl-1D-myo-inositol 3,5-bisphosphate (1-16:0, 2-16:1) transport, vacuolar membrane-cell envelope, no gene assigned.
- 1-phosphatidyl-1D-myo-inositol 3,5-bisphosphate (1-16:1, 2-16:1) [vacuolar membrane] <-> 1-phosphatidyl-1D-myo-inositol 3,5-bisphosphate (1-16:1, 2-16:1) [cell envelope]. 1-phosphatidyl-1D-myo-inositol 3,5-bisphosphate (1-16:1, 2-16:1) transport, vacuolar membrane-cell envelope, no gene assigned.
- 1-phosphatidyl-1D-myo-inositol 3,5-bisphosphate (1-18:0, 2-16:1) [vacuolar membrane] <-> 1-phosphatidyl-1D-myo-inositol 3,5-bisphosphate (1-18:0, 2-16:1) [cell envelope]. 1-phosphatidyl-1D-myo-inositol 3,5-bisphosphate (1-18:0, 2-16:1) transport, vacuolar membrane-cell envelope, no gene assigned.
- 1-phosphatidyl-1D-myo-inositol 3,5-bisphosphate (1-18:1, 2-16:1) [vacuolar membrane] <-> 1-phosphatidyl-1D-myo-inositol 3,5-bisphosphate (1-18:1, 2-16:1) [cell envelope]. 1-phosphatidyl-1D-myo-inositol 3,5-bisphosphate (1-18:1, 2-16:1) transport, vacuolar membrane-cell envelope, no gene assigned.
- 1-phosphatidyl-1D-myo-inositol 3,5-bisphosphate (1-16:0, 2-18:1) [vacuolar membrane] <-> 1-phosphatidyl-1D-myo-inositol 3,5-bisphosphate (1-16:0, 2-18:1) [cell envelope]. 1-phosphatidyl-1D-myo-inositol 3,5-bisphosphate (1-16:0, 2-18:1) transport, vacuolar membrane-cell envelope, no gene assigned.
- 1-phosphatidyl-1D-myo-inositol 3,5-bisphosphate (1-16:1, 2-18:1) [vacuolar membrane] <-> 1-phosphatidyl-1D-myo-inositol 3,5-bisphosphate (1-16:1, 2-18:1) [cell envelope]. 1-phosphatidyl-1D-myo-inositol 3,5-bisphosphate (1-16:1, 2-18:1) transport, vacuolar membrane-cell envelope, no gene assigned.
- 1-phosphatidyl-1D-myo-inositol 3,5-bisphosphate (1-18:0, 2-18:1) [vacuolar membrane] <-> 1-phosphatidyl-1D-myo-inositol 3,5-bisphosphate (1-18:0, 2-18:1) [cell envelope]. 1-phosphatidyl-1D-myo-inositol 3,5-bisphosphate (1-18:0, 2-18:1) transport, vacuolar membrane-cell envelope, no gene assigned.
- 1-phosphatidyl-1D-myo-inositol 3,5-bisphosphate (1-18:1, 2-18:1) [vacuolar membrane] <-> 1-phosphatidyl-1D-myo-inositol 3,5-bisphosphate (1-18:1, 2-18:1) [cell envelope]. 1-phosphatidyl-1D-myo-inositol 3,5-bisphosphate (1-18:1, 2-18:1) transport, vacuolar membrane-cell envelope, no gene assigned.

Subsystem: Transport [vm, ce]